Fatty acid activation (endoplasmic reticular) in Homo sapiens (part 1 of 3)
Subsystem of ecModel (SysBioChalmers/EnzymeConstrained_humanModels), a genome-scale metabolic model of Homo sapiens. It holds 549 reactions and 6 genes.

1. (arm)
   ATP + CoA + oleate → pmet_HMR_2959  (endoplasmic reticulum)
   Genes: ACSL4 or ACSL3 or ACSL1 or ACSL5

2. (No1)
   0.0095785 prot_O60488 [extracellular] + pmet_HMR_2959 [endoplasmic reticulum] → AMP [endoplasmic reticulum] + oleoyl-CoA [endoplasmic reticulum] + PPi [endoplasmic reticulum]
   Genes: ACSL4

3. (No2)
   0.0095785 prot_O95573 [extracellular] + pmet_HMR_2959 [endoplasmic reticulum] → AMP [endoplasmic reticulum] + oleoyl-CoA [endoplasmic reticulum] + PPi [endoplasmic reticulum]
   Genes: ACSL3

4. (No3)
   0.0095785 prot_P33121 [extracellular] + pmet_HMR_2959 [endoplasmic reticulum] → AMP [endoplasmic reticulum] + oleoyl-CoA [endoplasmic reticulum] + PPi [endoplasmic reticulum]
   Genes: ACSL1

5. (No4)
   0.0095785 prot_Q9ULC5 [extracellular] + pmet_HMR_2959 [endoplasmic reticulum] → AMP [endoplasmic reticulum] + oleoyl-CoA [endoplasmic reticulum] + PPi [endoplasmic reticulum]
   Genes: ACSL5

6. (arm)
   AMP + lauroyl-CoA + PPi → pmet_HMR_2942  (endoplasmic reticulum)
   Genes: ACSL4 or ACSL3 or ACSL1 or ACSL5

7. (No1)
   0.00023148 prot_O60488 [extracellular] + pmet_HMR_2942 [endoplasmic reticulum] → ATP [endoplasmic reticulum] + CoA [endoplasmic reticulum] + lauric acid [endoplasmic reticulum]
   Genes: ACSL4

8. (reversible) (arm)
   ATP + CoA + lauric acid → pmet_HMR_2942_REV  (endoplasmic reticulum)
   Genes: ACSL4 or ACSL3 or ACSL1 or ACSL5

9. (reversible) (No1)
   0.0095785 prot_O60488 [extracellular] + pmet_HMR_2942_REV [endoplasmic reticulum] → AMP [endoplasmic reticulum] + lauroyl-CoA [endoplasmic reticulum] + PPi [endoplasmic reticulum]
   Genes: ACSL4

10. (reversible) (No2)
   0.0095785 prot_O95573 [extracellular] + pmet_HMR_2942_REV [endoplasmic reticulum] → AMP [endoplasmic reticulum] + lauroyl-CoA [endoplasmic reticulum] + PPi [endoplasmic reticulum]
   Genes: ACSL3

11. (reversible) (No3)
   0.0095785 prot_P33121 [extracellular] + pmet_HMR_2942_REV [endoplasmic reticulum] → AMP [endoplasmic reticulum] + lauroyl-CoA [endoplasmic reticulum] + PPi [endoplasmic reticulum]
   Genes: ACSL1

12. (reversible) (No4)
   0.0095785 prot_Q9ULC5 [extracellular] + pmet_HMR_2942_REV [endoplasmic reticulum] → AMP [endoplasmic reticulum] + lauroyl-CoA [endoplasmic reticulum] + PPi [endoplasmic reticulum]
   Genes: ACSL5

13. (No2)
   0.00023148 prot_O95573 [extracellular] + pmet_HMR_2942 [endoplasmic reticulum] → ATP [endoplasmic reticulum] + CoA [endoplasmic reticulum] + lauric acid [endoplasmic reticulum]
   Genes: ACSL3

14. (No3)
   0.00023148 prot_P33121 [extracellular] + pmet_HMR_2942 [endoplasmic reticulum] → ATP [endoplasmic reticulum] + CoA [endoplasmic reticulum] + lauric acid [endoplasmic reticulum]
   Genes: ACSL1

15. (No4)
   0.00023148 prot_Q9ULC5 [extracellular] + pmet_HMR_2942 [endoplasmic reticulum] → ATP [endoplasmic reticulum] + CoA [endoplasmic reticulum] + lauric acid [endoplasmic reticulum]
   Genes: ACSL5

16. (arm)
   AMP + PPi + tridecanoyl-CoA → pmet_HMR_2943  (endoplasmic reticulum)
   Genes: ACSL4 or ACSL3 or ACSL1 or ACSL5

17. (No1)
   0.00023148 prot_O60488 [extracellular] + pmet_HMR_2943 [endoplasmic reticulum] → ATP [endoplasmic reticulum] + CoA [endoplasmic reticulum] + tridecylic acid [endoplasmic reticulum]
   Genes: ACSL4

18. (reversible) (arm)
   ATP + CoA + tridecylic acid → pmet_HMR_2943_REV  (endoplasmic reticulum)
   Genes: ACSL4 or ACSL3 or ACSL1 or ACSL5

19. (reversible) (No1)
   0.0095785 prot_O60488 [extracellular] + pmet_HMR_2943_REV [endoplasmic reticulum] → AMP [endoplasmic reticulum] + PPi [endoplasmic reticulum] + tridecanoyl-CoA [endoplasmic reticulum]
   Genes: ACSL4

20. (reversible) (No2)
   0.0095785 prot_O95573 [extracellular] + pmet_HMR_2943_REV [endoplasmic reticulum] → AMP [endoplasmic reticulum] + PPi [endoplasmic reticulum] + tridecanoyl-CoA [endoplasmic reticulum]
   Genes: ACSL3

21. (reversible) (No3)
   0.0095785 prot_P33121 [extracellular] + pmet_HMR_2943_REV [endoplasmic reticulum] → AMP [endoplasmic reticulum] + PPi [endoplasmic reticulum] + tridecanoyl-CoA [endoplasmic reticulum]
   Genes: ACSL1

22. (reversible) (No4)
   0.0095785 prot_Q9ULC5 [extracellular] + pmet_HMR_2943_REV [endoplasmic reticulum] → AMP [endoplasmic reticulum] + PPi [endoplasmic reticulum] + tridecanoyl-CoA [endoplasmic reticulum]
   Genes: ACSL5

23. (No2)
   0.00023148 prot_O95573 [extracellular] + pmet_HMR_2943 [endoplasmic reticulum] → ATP [endoplasmic reticulum] + CoA [endoplasmic reticulum] + tridecylic acid [endoplasmic reticulum]
   Genes: ACSL3

24. (No3)
   0.00023148 prot_P33121 [extracellular] + pmet_HMR_2943 [endoplasmic reticulum] → ATP [endoplasmic reticulum] + CoA [endoplasmic reticulum] + tridecylic acid [endoplasmic reticulum]
   Genes: ACSL1

25. (No4)
   0.00023148 prot_Q9ULC5 [extracellular] + pmet_HMR_2943 [endoplasmic reticulum] → ATP [endoplasmic reticulum] + CoA [endoplasmic reticulum] + tridecylic acid [endoplasmic reticulum]
   Genes: ACSL5

26. (arm)
   AMP + myristoyl-CoA + PPi → pmet_HMR_2944  (endoplasmic reticulum)
   Genes: ACSL4 or ACSL3 or ACSL1 or ACSL5

27. (No1)
   0.00023148 prot_O60488 [extracellular] + pmet_HMR_2944 [endoplasmic reticulum] → ATP [endoplasmic reticulum] + CoA [endoplasmic reticulum] + myristic acid [endoplasmic reticulum]
   Genes: ACSL4

28. (reversible) (arm)
   ATP + CoA + myristic acid → pmet_HMR_2944_REV  (endoplasmic reticulum)
   Genes: ACSL4 or ACSL3 or ACSL1 or ACSL5

29. (reversible) (No1)
   0.0095785 prot_O60488 [extracellular] + pmet_HMR_2944_REV [endoplasmic reticulum] → AMP [endoplasmic reticulum] + myristoyl-CoA [endoplasmic reticulum] + PPi [endoplasmic reticulum]
   Genes: ACSL4

30. (reversible) (No2)
   0.0095785 prot_O95573 [extracellular] + pmet_HMR_2944_REV [endoplasmic reticulum] → AMP [endoplasmic reticulum] + myristoyl-CoA [endoplasmic reticulum] + PPi [endoplasmic reticulum]
   Genes: ACSL3

31. (reversible) (No3)
   0.0095785 prot_P33121 [extracellular] + pmet_HMR_2944_REV [endoplasmic reticulum] → AMP [endoplasmic reticulum] + myristoyl-CoA [endoplasmic reticulum] + PPi [endoplasmic reticulum]
   Genes: ACSL1

32. (reversible) (No4)
   0.0095785 prot_Q9ULC5 [extracellular] + pmet_HMR_2944_REV [endoplasmic reticulum] → AMP [endoplasmic reticulum] + myristoyl-CoA [endoplasmic reticulum] + PPi [endoplasmic reticulum]
   Genes: ACSL5

33. (No2)
   0.00023148 prot_O95573 [extracellular] + pmet_HMR_2944 [endoplasmic reticulum] → ATP [endoplasmic reticulum] + CoA [endoplasmic reticulum] + myristic acid [endoplasmic reticulum]
   Genes: ACSL3

34. (No3)
   0.00023148 prot_P33121 [extracellular] + pmet_HMR_2944 [endoplasmic reticulum] → ATP [endoplasmic reticulum] + CoA [endoplasmic reticulum] + myristic acid [endoplasmic reticulum]
   Genes: ACSL1

35. (No4)
   0.00023148 prot_Q9ULC5 [extracellular] + pmet_HMR_2944 [endoplasmic reticulum] → ATP [endoplasmic reticulum] + CoA [endoplasmic reticulum] + myristic acid [endoplasmic reticulum]
   Genes: ACSL5

36. (arm)
   5-tetradecenoyl-CoA + AMP + PPi → pmet_HMR_2945  (endoplasmic reticulum)
   Genes: ACSL4 or ACSL3 or ACSL1 or ACSL5

37. (No1)
   0.00023148 prot_O60488 [extracellular] + pmet_HMR_2945 [endoplasmic reticulum] → ATP [endoplasmic reticulum] + CoA [endoplasmic reticulum] + physeteric acid [endoplasmic reticulum]
   Genes: ACSL4

38. (reversible) (arm)
   ATP + CoA + physeteric acid → pmet_HMR_2945_REV  (endoplasmic reticulum)
   Genes: ACSL4 or ACSL3 or ACSL1 or ACSL5

39. (reversible) (No1)
   0.0095785 prot_O60488 [extracellular] + pmet_HMR_2945_REV [endoplasmic reticulum] → 5-tetradecenoyl-CoA [endoplasmic reticulum] + AMP [endoplasmic reticulum] + PPi [endoplasmic reticulum]
   Genes: ACSL4

40. (reversible) (No2)
   0.0095785 prot_O95573 [extracellular] + pmet_HMR_2945_REV [endoplasmic reticulum] → 5-tetradecenoyl-CoA [endoplasmic reticulum] + AMP [endoplasmic reticulum] + PPi [endoplasmic reticulum]
   Genes: ACSL3

41. (reversible) (No3)
   0.0095785 prot_P33121 [extracellular] + pmet_HMR_2945_REV [endoplasmic reticulum] → 5-tetradecenoyl-CoA [endoplasmic reticulum] + AMP [endoplasmic reticulum] + PPi [endoplasmic reticulum]
   Genes: ACSL1

42. (reversible) (No4)
   0.0095785 prot_Q9ULC5 [extracellular] + pmet_HMR_2945_REV [endoplasmic reticulum] → 5-tetradecenoyl-CoA [endoplasmic reticulum] + AMP [endoplasmic reticulum] + PPi [endoplasmic reticulum]
   Genes: ACSL5

43. (No2)
   0.00023148 prot_O95573 [extracellular] + pmet_HMR_2945 [endoplasmic reticulum] → ATP [endoplasmic reticulum] + CoA [endoplasmic reticulum] + physeteric acid [endoplasmic reticulum]
   Genes: ACSL3

44. (No3)
   0.00023148 prot_P33121 [extracellular] + pmet_HMR_2945 [endoplasmic reticulum] → ATP [endoplasmic reticulum] + CoA [endoplasmic reticulum] + physeteric acid [endoplasmic reticulum]
   Genes: ACSL1

45. (No4)
   0.00023148 prot_Q9ULC5 [extracellular] + pmet_HMR_2945 [endoplasmic reticulum] → ATP [endoplasmic reticulum] + CoA [endoplasmic reticulum] + physeteric acid [endoplasmic reticulum]
   Genes: ACSL5

46. (arm)
   (9E)-tetradecenoic acid + ATP + CoA → pmet_HMR_2946  (endoplasmic reticulum)
   Genes: ACSL4 or ACSL3 or ACSL1 or ACSL5

47. (No1)
   0.0095785 prot_O60488 [extracellular] + pmet_HMR_2946 [endoplasmic reticulum] → (9E)-tetradecenoyl-CoA [endoplasmic reticulum] + AMP [endoplasmic reticulum] + PPi [endoplasmic reticulum]
   Genes: ACSL4

48. (reversible) (arm)
   (9E)-tetradecenoyl-CoA + AMP + PPi → pmet_HMR_2946_REV  (endoplasmic reticulum)
   Genes: ACSL4 or ACSL3 or ACSL1 or ACSL5

49. (reversible) (No1)
   0.00023148 prot_O60488 [extracellular] + pmet_HMR_2946_REV [endoplasmic reticulum] → (9E)-tetradecenoic acid [endoplasmic reticulum] + ATP [endoplasmic reticulum] + CoA [endoplasmic reticulum]
   Genes: ACSL4

50. (reversible) (No2)
   0.00023148 prot_O95573 [extracellular] + pmet_HMR_2946_REV [endoplasmic reticulum] → (9E)-tetradecenoic acid [endoplasmic reticulum] + ATP [endoplasmic reticulum] + CoA [endoplasmic reticulum]
   Genes: ACSL3

51. (reversible) (No3)
   0.00023148 prot_P33121 [extracellular] + pmet_HMR_2946_REV [endoplasmic reticulum] → (9E)-tetradecenoic acid [endoplasmic reticulum] + ATP [endoplasmic reticulum] + CoA [endoplasmic reticulum]
   Genes: ACSL1

52. (reversible) (No4)
   0.00023148 prot_Q9ULC5 [extracellular] + pmet_HMR_2946_REV [endoplasmic reticulum] → (9E)-tetradecenoic acid [endoplasmic reticulum] + ATP [endoplasmic reticulum] + CoA [endoplasmic reticulum]
   Genes: ACSL5

53. (No2)
   0.0095785 prot_O95573 [extracellular] + pmet_HMR_2946 [endoplasmic reticulum] → (9E)-tetradecenoyl-CoA [endoplasmic reticulum] + AMP [endoplasmic reticulum] + PPi [endoplasmic reticulum]
   Genes: ACSL3

54. (No3)
   0.0095785 prot_P33121 [extracellular] + pmet_HMR_2946 [endoplasmic reticulum] → (9E)-tetradecenoyl-CoA [endoplasmic reticulum] + AMP [endoplasmic reticulum] + PPi [endoplasmic reticulum]
   Genes: ACSL1

55. (No4)
   0.0095785 prot_Q9ULC5 [extracellular] + pmet_HMR_2946 [endoplasmic reticulum] → (9E)-tetradecenoyl-CoA [endoplasmic reticulum] + AMP [endoplasmic reticulum] + PPi [endoplasmic reticulum]
   Genes: ACSL5

56. (arm)
   (7Z)-tetradecenoic acid + ATP + CoA → pmet_HMR_2947  (endoplasmic reticulum)
   Genes: ACSL4 or ACSL3 or ACSL1 or ACSL5

57. (No1)
   0.0095785 prot_O60488 [extracellular] + pmet_HMR_2947 [endoplasmic reticulum] → (7Z)-tetradecenoyl-CoA [endoplasmic reticulum] + AMP [endoplasmic reticulum] + PPi [endoplasmic reticulum]
   Genes: ACSL4

58. (reversible) (arm)
   (7Z)-tetradecenoyl-CoA + AMP + PPi → pmet_HMR_2947_REV  (endoplasmic reticulum)
   Genes: ACSL4 or ACSL3 or ACSL1 or ACSL5

59. (reversible) (No1)
   0.00023148 prot_O60488 [extracellular] + pmet_HMR_2947_REV [endoplasmic reticulum] → (7Z)-tetradecenoic acid [endoplasmic reticulum] + ATP [endoplasmic reticulum] + CoA [endoplasmic reticulum]
   Genes: ACSL4

60. (reversible) (No2)
   0.00023148 prot_O95573 [extracellular] + pmet_HMR_2947_REV [endoplasmic reticulum] → (7Z)-tetradecenoic acid [endoplasmic reticulum] + ATP [endoplasmic reticulum] + CoA [endoplasmic reticulum]
   Genes: ACSL3

61. (reversible) (No3)
   0.00023148 prot_P33121 [extracellular] + pmet_HMR_2947_REV [endoplasmic reticulum] → (7Z)-tetradecenoic acid [endoplasmic reticulum] + ATP [endoplasmic reticulum] + CoA [endoplasmic reticulum]
   Genes: ACSL1

62. (reversible) (No4)
   0.00023148 prot_Q9ULC5 [extracellular] + pmet_HMR_2947_REV [endoplasmic reticulum] → (7Z)-tetradecenoic acid [endoplasmic reticulum] + ATP [endoplasmic reticulum] + CoA [endoplasmic reticulum]
   Genes: ACSL5

63. (No2)
   0.0095785 prot_O95573 [extracellular] + pmet_HMR_2947 [endoplasmic reticulum] → (7Z)-tetradecenoyl-CoA [endoplasmic reticulum] + AMP [endoplasmic reticulum] + PPi [endoplasmic reticulum]
   Genes: ACSL3

64. (No3)
   0.0095785 prot_P33121 [extracellular] + pmet_HMR_2947 [endoplasmic reticulum] → (7Z)-tetradecenoyl-CoA [endoplasmic reticulum] + AMP [endoplasmic reticulum] + PPi [endoplasmic reticulum]
   Genes: ACSL1

65. (No4)
   0.0095785 prot_Q9ULC5 [extracellular] + pmet_HMR_2947 [endoplasmic reticulum] → (7Z)-tetradecenoyl-CoA [endoplasmic reticulum] + AMP [endoplasmic reticulum] + PPi [endoplasmic reticulum]
   Genes: ACSL5

66. (arm)
   AMP + pentadecanoyl-CoA + PPi → pmet_HMR_2948  (endoplasmic reticulum)
   Genes: ACSL4 or ACSL3 or ACSL1 or ACSL5

67. (No1)
   0.00023148 prot_O60488 [extracellular] + pmet_HMR_2948 [endoplasmic reticulum] → ATP [endoplasmic reticulum] + CoA [endoplasmic reticulum] + pentadecylic acid [endoplasmic reticulum]
   Genes: ACSL4

68. (reversible) (arm)
   ATP + CoA + pentadecylic acid → pmet_HMR_2948_REV  (endoplasmic reticulum)
   Genes: ACSL4 or ACSL3 or ACSL1 or ACSL5

69. (reversible) (No1)
   0.0095785 prot_O60488 [extracellular] + pmet_HMR_2948_REV [endoplasmic reticulum] → AMP [endoplasmic reticulum] + pentadecanoyl-CoA [endoplasmic reticulum] + PPi [endoplasmic reticulum]
   Genes: ACSL4

70. (reversible) (No2)
   0.0095785 prot_O95573 [extracellular] + pmet_HMR_2948_REV [endoplasmic reticulum] → AMP [endoplasmic reticulum] + pentadecanoyl-CoA [endoplasmic reticulum] + PPi [endoplasmic reticulum]
   Genes: ACSL3

71. (reversible) (No3)
   0.0095785 prot_P33121 [extracellular] + pmet_HMR_2948_REV [endoplasmic reticulum] → AMP [endoplasmic reticulum] + pentadecanoyl-CoA [endoplasmic reticulum] + PPi [endoplasmic reticulum]
   Genes: ACSL1

72. (reversible) (No4)
   0.0095785 prot_Q9ULC5 [extracellular] + pmet_HMR_2948_REV [endoplasmic reticulum] → AMP [endoplasmic reticulum] + pentadecanoyl-CoA [endoplasmic reticulum] + PPi [endoplasmic reticulum]
   Genes: ACSL5

73. (No2)
   0.00023148 prot_O95573 [extracellular] + pmet_HMR_2948 [endoplasmic reticulum] → ATP [endoplasmic reticulum] + CoA [endoplasmic reticulum] + pentadecylic acid [endoplasmic reticulum]
   Genes: ACSL3

74. (No3)
   0.00023148 prot_P33121 [extracellular] + pmet_HMR_2948 [endoplasmic reticulum] → ATP [endoplasmic reticulum] + CoA [endoplasmic reticulum] + pentadecylic acid [endoplasmic reticulum]
   Genes: ACSL1

75. (No4)
   0.00023148 prot_Q9ULC5 [extracellular] + pmet_HMR_2948 [endoplasmic reticulum] → ATP [endoplasmic reticulum] + CoA [endoplasmic reticulum] + pentadecylic acid [endoplasmic reticulum]
   Genes: ACSL5

76. (arm)
   AMP + palmitoyl-CoA + PPi → pmet_HMR_2949  (endoplasmic reticulum)
   Genes: ACSL4 or ACSL3 or ACSL1 or ACSL5

77. (No1)
   0.00023148 prot_O60488 [extracellular] + pmet_HMR_2949 [endoplasmic reticulum] → ATP [endoplasmic reticulum] + CoA [endoplasmic reticulum] + palmitate [endoplasmic reticulum]
   Genes: ACSL4

78. (reversible) (arm)
   ATP + CoA + palmitate → pmet_HMR_2949_REV  (endoplasmic reticulum)
   Genes: ACSL4 or ACSL3 or ACSL1 or ACSL5

79. (reversible) (No1)
   0.0095785 prot_O60488 [extracellular] + pmet_HMR_2949_REV [endoplasmic reticulum] → AMP [endoplasmic reticulum] + palmitoyl-CoA [endoplasmic reticulum] + PPi [endoplasmic reticulum]
   Genes: ACSL4

80. (reversible) (No2)
   0.0095785 prot_O95573 [extracellular] + pmet_HMR_2949_REV [endoplasmic reticulum] → AMP [endoplasmic reticulum] + palmitoyl-CoA [endoplasmic reticulum] + PPi [endoplasmic reticulum]
   Genes: ACSL3

81. (reversible) (No3)
   0.0095785 prot_P33121 [extracellular] + pmet_HMR_2949_REV [endoplasmic reticulum] → AMP [endoplasmic reticulum] + palmitoyl-CoA [endoplasmic reticulum] + PPi [endoplasmic reticulum]
   Genes: ACSL1

82. (reversible) (No4)
   0.0095785 prot_Q9ULC5 [extracellular] + pmet_HMR_2949_REV [endoplasmic reticulum] → AMP [endoplasmic reticulum] + palmitoyl-CoA [endoplasmic reticulum] + PPi [endoplasmic reticulum]
   Genes: ACSL5

83. (No2)
   0.00023148 prot_O95573 [extracellular] + pmet_HMR_2949 [endoplasmic reticulum] → ATP [endoplasmic reticulum] + CoA [endoplasmic reticulum] + palmitate [endoplasmic reticulum]
   Genes: ACSL3

84. (No3)
   0.00023148 prot_P33121 [extracellular] + pmet_HMR_2949 [endoplasmic reticulum] → ATP [endoplasmic reticulum] + CoA [endoplasmic reticulum] + palmitate [endoplasmic reticulum]
   Genes: ACSL1

85. (No4)
   0.00023148 prot_Q9ULC5 [extracellular] + pmet_HMR_2949 [endoplasmic reticulum] → ATP [endoplasmic reticulum] + CoA [endoplasmic reticulum] + palmitate [endoplasmic reticulum]
   Genes: ACSL5

86. (arm)
   7-hexadecenoyl-CoA + AMP + PPi → pmet_HMR_2951  (endoplasmic reticulum)
   Genes: ACSL4 or ACSL3 or ACSL1 or ACSL5

87. (No1)
   0.00023148 prot_O60488 [extracellular] + pmet_HMR_2951 [endoplasmic reticulum] → 7-palmitoleic acid [endoplasmic reticulum] + ATP [endoplasmic reticulum] + CoA [endoplasmic reticulum]
   Genes: ACSL4

88. (reversible) (arm)
   7-palmitoleic acid + ATP + CoA → pmet_HMR_2951_REV  (endoplasmic reticulum)
   Genes: ACSL4 or ACSL3 or ACSL1 or ACSL5

89. (reversible) (No1)
   0.0095785 prot_O60488 [extracellular] + pmet_HMR_2951_REV [endoplasmic reticulum] → 7-hexadecenoyl-CoA [endoplasmic reticulum] + AMP [endoplasmic reticulum] + PPi [endoplasmic reticulum]
   Genes: ACSL4

90. (reversible) (No2)
   0.0095785 prot_O95573 [extracellular] + pmet_HMR_2951_REV [endoplasmic reticulum] → 7-hexadecenoyl-CoA [endoplasmic reticulum] + AMP [endoplasmic reticulum] + PPi [endoplasmic reticulum]
   Genes: ACSL3

91. (reversible) (No3)
   0.0095785 prot_P33121 [extracellular] + pmet_HMR_2951_REV [endoplasmic reticulum] → 7-hexadecenoyl-CoA [endoplasmic reticulum] + AMP [endoplasmic reticulum] + PPi [endoplasmic reticulum]
   Genes: ACSL1

92. (reversible) (No4)
   0.0095785 prot_Q9ULC5 [extracellular] + pmet_HMR_2951_REV [endoplasmic reticulum] → 7-hexadecenoyl-CoA [endoplasmic reticulum] + AMP [endoplasmic reticulum] + PPi [endoplasmic reticulum]
   Genes: ACSL5

93. (No2)
   0.00023148 prot_O95573 [extracellular] + pmet_HMR_2951 [endoplasmic reticulum] → 7-palmitoleic acid [endoplasmic reticulum] + ATP [endoplasmic reticulum] + CoA [endoplasmic reticulum]
   Genes: ACSL3

94. (No3)
   0.00023148 prot_P33121 [extracellular] + pmet_HMR_2951 [endoplasmic reticulum] → 7-palmitoleic acid [endoplasmic reticulum] + ATP [endoplasmic reticulum] + CoA [endoplasmic reticulum]
   Genes: ACSL1

95. (No4)
   0.00023148 prot_Q9ULC5 [extracellular] + pmet_HMR_2951 [endoplasmic reticulum] → 7-palmitoleic acid [endoplasmic reticulum] + ATP [endoplasmic reticulum] + CoA [endoplasmic reticulum]
   Genes: ACSL5

96. (arm)
   AMP + palmitoleoyl-CoA + PPi → pmet_HMR_2952  (endoplasmic reticulum)
   Genes: ACSL4 or ACSL3 or ACSL1 or ACSL5

97. (No1)
   0.00023148 prot_O60488 [extracellular] + pmet_HMR_2952 [endoplasmic reticulum] → ATP [endoplasmic reticulum] + CoA [endoplasmic reticulum] + palmitolate [endoplasmic reticulum]
   Genes: ACSL4

98. (reversible) (arm)
   ATP + CoA + palmitolate → pmet_HMR_2952_REV  (endoplasmic reticulum)
   Genes: ACSL4 or ACSL3 or ACSL1 or ACSL5

99. (reversible) (No1)
   0.0095785 prot_O60488 [extracellular] + pmet_HMR_2952_REV [endoplasmic reticulum] → AMP [endoplasmic reticulum] + palmitoleoyl-CoA [endoplasmic reticulum] + PPi [endoplasmic reticulum]
   Genes: ACSL4

100. (reversible) (No2)
   0.0095785 prot_O95573 [extracellular] + pmet_HMR_2952_REV [endoplasmic reticulum] → AMP [endoplasmic reticulum] + palmitoleoyl-CoA [endoplasmic reticulum] + PPi [endoplasmic reticulum]
   Genes: ACSL3

101. (reversible) (No3)
   0.0095785 prot_P33121 [extracellular] + pmet_HMR_2952_REV [endoplasmic reticulum] → AMP [endoplasmic reticulum] + palmitoleoyl-CoA [endoplasmic reticulum] + PPi [endoplasmic reticulum]
   Genes: ACSL1

102. (reversible) (No4)
   0.0095785 prot_Q9ULC5 [extracellular] + pmet_HMR_2952_REV [endoplasmic reticulum] → AMP [endoplasmic reticulum] + palmitoleoyl-CoA [endoplasmic reticulum] + PPi [endoplasmic reticulum]
   Genes: ACSL5

103. (No2)
   0.00023148 prot_O95573 [extracellular] + pmet_HMR_2952 [endoplasmic reticulum] → ATP [endoplasmic reticulum] + CoA [endoplasmic reticulum] + palmitolate [endoplasmic reticulum]
   Genes: ACSL3

104. (No3)
   0.00023148 prot_P33121 [extracellular] + pmet_HMR_2952 [endoplasmic reticulum] → ATP [endoplasmic reticulum] + CoA [endoplasmic reticulum] + palmitolate [endoplasmic reticulum]
   Genes: ACSL1

105. (No4)
   0.00023148 prot_Q9ULC5 [extracellular] + pmet_HMR_2952 [endoplasmic reticulum] → ATP [endoplasmic reticulum] + CoA [endoplasmic reticulum] + palmitolate [endoplasmic reticulum]
   Genes: ACSL5

106. (arm)
   AMP + heptadecanoyl-CoA + PPi → pmet_HMR_2954  (endoplasmic reticulum)
   Genes: ACSL4 or ACSL3 or ACSL1 or ACSL5

107. (No1)
   0.00023148 prot_O60488 [extracellular] + pmet_HMR_2954 [endoplasmic reticulum] → ATP [endoplasmic reticulum] + CoA [endoplasmic reticulum] + margaric acid [endoplasmic reticulum]
   Genes: ACSL4

108. (reversible) (arm)
   ATP + CoA + margaric acid → pmet_HMR_2954_REV  (endoplasmic reticulum)
   Genes: ACSL4 or ACSL3 or ACSL1 or ACSL5

109. (reversible) (No1)
   0.0095785 prot_O60488 [extracellular] + pmet_HMR_2954_REV [endoplasmic reticulum] → AMP [endoplasmic reticulum] + heptadecanoyl-CoA [endoplasmic reticulum] + PPi [endoplasmic reticulum]
   Genes: ACSL4

110. (reversible) (No2)
   0.0095785 prot_O95573 [extracellular] + pmet_HMR_2954_REV [endoplasmic reticulum] → AMP [endoplasmic reticulum] + heptadecanoyl-CoA [endoplasmic reticulum] + PPi [endoplasmic reticulum]
   Genes: ACSL3

111. (reversible) (No3)
   0.0095785 prot_P33121 [extracellular] + pmet_HMR_2954_REV [endoplasmic reticulum] → AMP [endoplasmic reticulum] + heptadecanoyl-CoA [endoplasmic reticulum] + PPi [endoplasmic reticulum]
   Genes: ACSL1

112. (reversible) (No4)
   0.0095785 prot_Q9ULC5 [extracellular] + pmet_HMR_2954_REV [endoplasmic reticulum] → AMP [endoplasmic reticulum] + heptadecanoyl-CoA [endoplasmic reticulum] + PPi [endoplasmic reticulum]
   Genes: ACSL5

113. (No2)
   0.00023148 prot_O95573 [extracellular] + pmet_HMR_2954 [endoplasmic reticulum] → ATP [endoplasmic reticulum] + CoA [endoplasmic reticulum] + margaric acid [endoplasmic reticulum]
   Genes: ACSL3

114. (No3)
   0.00023148 prot_P33121 [extracellular] + pmet_HMR_2954 [endoplasmic reticulum] → ATP [endoplasmic reticulum] + CoA [endoplasmic reticulum] + margaric acid [endoplasmic reticulum]
   Genes: ACSL1

115. (No4)
   0.00023148 prot_Q9ULC5 [extracellular] + pmet_HMR_2954 [endoplasmic reticulum] → ATP [endoplasmic reticulum] + CoA [endoplasmic reticulum] + margaric acid [endoplasmic reticulum]
   Genes: ACSL5

116. (arm)
   (10Z)-heptadecenoic acid + ATP + CoA → pmet_HMR_2955  (endoplasmic reticulum)
   Genes: ACSL4 or ACSL3 or ACSL1 or ACSL5

117. (No1)
   0.0095785 prot_O60488 [extracellular] + pmet_HMR_2955 [endoplasmic reticulum] → (10Z)-heptadecenoyl-CoA [endoplasmic reticulum] + AMP [endoplasmic reticulum] + PPi [endoplasmic reticulum]
   Genes: ACSL4

118. (reversible) (arm)
   (10Z)-heptadecenoyl-CoA + AMP + PPi → pmet_HMR_2955_REV  (endoplasmic reticulum)
   Genes: ACSL4 or ACSL3 or ACSL1 or ACSL5

119. (reversible) (No1)
   0.00023148 prot_O60488 [extracellular] + pmet_HMR_2955_REV [endoplasmic reticulum] → (10Z)-heptadecenoic acid [endoplasmic reticulum] + ATP [endoplasmic reticulum] + CoA [endoplasmic reticulum]
   Genes: ACSL4

120. (reversible) (No2)
   0.00023148 prot_O95573 [extracellular] + pmet_HMR_2955_REV [endoplasmic reticulum] → (10Z)-heptadecenoic acid [endoplasmic reticulum] + ATP [endoplasmic reticulum] + CoA [endoplasmic reticulum]
   Genes: ACSL3

121. (reversible) (No3)
   0.00023148 prot_P33121 [extracellular] + pmet_HMR_2955_REV [endoplasmic reticulum] → (10Z)-heptadecenoic acid [endoplasmic reticulum] + ATP [endoplasmic reticulum] + CoA [endoplasmic reticulum]
   Genes: ACSL1

122. (reversible) (No4)
   0.00023148 prot_Q9ULC5 [extracellular] + pmet_HMR_2955_REV [endoplasmic reticulum] → (10Z)-heptadecenoic acid [endoplasmic reticulum] + ATP [endoplasmic reticulum] + CoA [endoplasmic reticulum]
   Genes: ACSL5

123. (No2)
   0.0095785 prot_O95573 [extracellular] + pmet_HMR_2955 [endoplasmic reticulum] → (10Z)-heptadecenoyl-CoA [endoplasmic reticulum] + AMP [endoplasmic reticulum] + PPi [endoplasmic reticulum]
   Genes: ACSL3

124. (No3)
   0.0095785 prot_P33121 [extracellular] + pmet_HMR_2955 [endoplasmic reticulum] → (10Z)-heptadecenoyl-CoA [endoplasmic reticulum] + AMP [endoplasmic reticulum] + PPi [endoplasmic reticulum]
   Genes: ACSL1

125. (No4)
   0.0095785 prot_Q9ULC5 [extracellular] + pmet_HMR_2955 [endoplasmic reticulum] → (10Z)-heptadecenoyl-CoA [endoplasmic reticulum] + AMP [endoplasmic reticulum] + PPi [endoplasmic reticulum]
   Genes: ACSL5

126. (arm)
   9-heptadecenoyl-CoA + AMP + PPi → pmet_HMR_2956  (endoplasmic reticulum)
   Genes: ACSL4 or ACSL3 or ACSL1 or ACSL5

127. (No1)
   0.00023148 prot_O60488 [extracellular] + pmet_HMR_2956 [endoplasmic reticulum] → 9-heptadecylenic acid [endoplasmic reticulum] + ATP [endoplasmic reticulum] + CoA [endoplasmic reticulum]
   Genes: ACSL4

128. (reversible) (arm)
   9-heptadecylenic acid + ATP + CoA → pmet_HMR_2956_REV  (endoplasmic reticulum)
   Genes: ACSL4 or ACSL3 or ACSL1 or ACSL5

129. (reversible) (No1)
   0.0095785 prot_O60488 [extracellular] + pmet_HMR_2956_REV [endoplasmic reticulum] → 9-heptadecenoyl-CoA [endoplasmic reticulum] + AMP [endoplasmic reticulum] + PPi [endoplasmic reticulum]
   Genes: ACSL4

130. (reversible) (No2)
   0.0095785 prot_O95573 [extracellular] + pmet_HMR_2956_REV [endoplasmic reticulum] → 9-heptadecenoyl-CoA [endoplasmic reticulum] + AMP [endoplasmic reticulum] + PPi [endoplasmic reticulum]
   Genes: ACSL3

131. (reversible) (No3)
   0.0095785 prot_P33121 [extracellular] + pmet_HMR_2956_REV [endoplasmic reticulum] → 9-heptadecenoyl-CoA [endoplasmic reticulum] + AMP [endoplasmic reticulum] + PPi [endoplasmic reticulum]
   Genes: ACSL1

132. (reversible) (No4)
   0.0095785 prot_Q9ULC5 [extracellular] + pmet_HMR_2956_REV [endoplasmic reticulum] → 9-heptadecenoyl-CoA [endoplasmic reticulum] + AMP [endoplasmic reticulum] + PPi [endoplasmic reticulum]
   Genes: ACSL5

133. (No2)
   0.00023148 prot_O95573 [extracellular] + pmet_HMR_2956 [endoplasmic reticulum] → 9-heptadecylenic acid [endoplasmic reticulum] + ATP [endoplasmic reticulum] + CoA [endoplasmic reticulum]
   Genes: ACSL3

134. (No3)
   0.00023148 prot_P33121 [extracellular] + pmet_HMR_2956 [endoplasmic reticulum] → 9-heptadecylenic acid [endoplasmic reticulum] + ATP [endoplasmic reticulum] + CoA [endoplasmic reticulum]
   Genes: ACSL1

135. (No4)
   0.00023148 prot_Q9ULC5 [extracellular] + pmet_HMR_2956 [endoplasmic reticulum] → 9-heptadecylenic acid [endoplasmic reticulum] + ATP [endoplasmic reticulum] + CoA [endoplasmic reticulum]
   Genes: ACSL5

136. (arm)
   AMP + PPi + stearoyl-CoA → pmet_HMR_2957  (endoplasmic reticulum)
   Genes: ACSL4 or ACOT2 or ACSL3 or ACSL1 or ACOT4 or ACSL5

137. (No1)
   0.00023148 prot_O60488 [extracellular] + pmet_HMR_2957 [endoplasmic reticulum] → ATP [endoplasmic reticulum] + CoA [endoplasmic reticulum] + stearate [endoplasmic reticulum]
   Genes: ACSL4

138. (reversible) (arm)
   ATP + CoA + stearate → pmet_HMR_2957_REV  (endoplasmic reticulum)
   Genes: ACSL4 or ACOT2 or ACSL3 or ACSL1 or ACOT4 or ACSL5

139. (reversible) (No1)
   0.0095785 prot_O60488 [extracellular] + pmet_HMR_2957_REV [endoplasmic reticulum] → AMP [endoplasmic reticulum] + PPi [endoplasmic reticulum] + stearoyl-CoA [endoplasmic reticulum]
   Genes: ACSL4

140. (reversible) (No2)
   8.4175e-07 prot_P49753 [extracellular] + pmet_HMR_2957_REV [endoplasmic reticulum] → AMP [endoplasmic reticulum] + PPi [endoplasmic reticulum] + stearoyl-CoA [endoplasmic reticulum]
   Genes: ACOT2

141. (reversible) (No3)
   0.0095785 prot_O95573 [extracellular] + pmet_HMR_2957_REV [endoplasmic reticulum] → AMP [endoplasmic reticulum] + PPi [endoplasmic reticulum] + stearoyl-CoA [endoplasmic reticulum]
   Genes: ACSL3

142. (reversible) (No4)
   0.0095785 prot_P33121 [extracellular] + pmet_HMR_2957_REV [endoplasmic reticulum] → AMP [endoplasmic reticulum] + PPi [endoplasmic reticulum] + stearoyl-CoA [endoplasmic reticulum]
   Genes: ACSL1

143. (reversible) (No5)
   8.4175e-07 prot_Q8N9L9 [extracellular] + pmet_HMR_2957_REV [endoplasmic reticulum] → AMP [endoplasmic reticulum] + PPi [endoplasmic reticulum] + stearoyl-CoA [endoplasmic reticulum]
   Genes: ACOT4

144. (reversible) (No6)
   0.0095785 prot_Q9ULC5 [extracellular] + pmet_HMR_2957_REV [endoplasmic reticulum] → AMP [endoplasmic reticulum] + PPi [endoplasmic reticulum] + stearoyl-CoA [endoplasmic reticulum]
   Genes: ACSL5

145. (No2)
   0.01462 prot_P49753 [extracellular] + pmet_HMR_2957 [endoplasmic reticulum] → ATP [endoplasmic reticulum] + CoA [endoplasmic reticulum] + stearate [endoplasmic reticulum]
   Genes: ACOT2

146. (No3)
   0.00023148 prot_O95573 [extracellular] + pmet_HMR_2957 [endoplasmic reticulum] → ATP [endoplasmic reticulum] + CoA [endoplasmic reticulum] + stearate [endoplasmic reticulum]
   Genes: ACSL3

147. (No4)
   0.00023148 prot_P33121 [extracellular] + pmet_HMR_2957 [endoplasmic reticulum] → ATP [endoplasmic reticulum] + CoA [endoplasmic reticulum] + stearate [endoplasmic reticulum]
   Genes: ACSL1

148. (No5)
   0.01462 prot_Q8N9L9 [extracellular] + pmet_HMR_2957 [endoplasmic reticulum] → ATP [endoplasmic reticulum] + CoA [endoplasmic reticulum] + stearate [endoplasmic reticulum]
   Genes: ACOT4

149. (No6)
   0.00023148 prot_Q9ULC5 [extracellular] + pmet_HMR_2957 [endoplasmic reticulum] → ATP [endoplasmic reticulum] + CoA [endoplasmic reticulum] + stearate [endoplasmic reticulum]
   Genes: ACSL5

150. (arm)
   (9E)-octadecenoyl-CoA + AMP + PPi → pmet_HMR_2961  (endoplasmic reticulum)
   Genes: ACSL4 or ACSL3 or ACSL1 or ACSL5

151. (No1)
   0.00023148 prot_O60488 [extracellular] + pmet_HMR_2961 [endoplasmic reticulum] → ATP [endoplasmic reticulum] + CoA [endoplasmic reticulum] + elaidate [endoplasmic reticulum]
   Genes: ACSL4

152. (reversible) (arm)
   ATP + CoA + elaidate → pmet_HMR_2961_REV  (endoplasmic reticulum)
   Genes: ACSL4 or ACSL3 or ACSL1 or ACSL5

153. (reversible) (No1)
   0.0095785 prot_O60488 [extracellular] + pmet_HMR_2961_REV [endoplasmic reticulum] → (9E)-octadecenoyl-CoA [endoplasmic reticulum] + AMP [endoplasmic reticulum] + PPi [endoplasmic reticulum]
   Genes: ACSL4

154. (reversible) (No2)
   0.0095785 prot_O95573 [extracellular] + pmet_HMR_2961_REV [endoplasmic reticulum] → (9E)-octadecenoyl-CoA [endoplasmic reticulum] + AMP [endoplasmic reticulum] + PPi [endoplasmic reticulum]
   Genes: ACSL3

155. (reversible) (No3)
   0.0095785 prot_P33121 [extracellular] + pmet_HMR_2961_REV [endoplasmic reticulum] → (9E)-octadecenoyl-CoA [endoplasmic reticulum] + AMP [endoplasmic reticulum] + PPi [endoplasmic reticulum]
   Genes: ACSL1

156. (reversible) (No4)
   0.0095785 prot_Q9ULC5 [extracellular] + pmet_HMR_2961_REV [endoplasmic reticulum] → (9E)-octadecenoyl-CoA [endoplasmic reticulum] + AMP [endoplasmic reticulum] + PPi [endoplasmic reticulum]
   Genes: ACSL5

157. (No2)
   0.00023148 prot_O95573 [extracellular] + pmet_HMR_2961 [endoplasmic reticulum] → ATP [endoplasmic reticulum] + CoA [endoplasmic reticulum] + elaidate [endoplasmic reticulum]
   Genes: ACSL3

158. (No3)
   0.00023148 prot_P33121 [extracellular] + pmet_HMR_2961 [endoplasmic reticulum] → ATP [endoplasmic reticulum] + CoA [endoplasmic reticulum] + elaidate [endoplasmic reticulum]
   Genes: ACSL1

159. (No4)
   0.00023148 prot_Q9ULC5 [extracellular] + pmet_HMR_2961 [endoplasmic reticulum] → ATP [endoplasmic reticulum] + CoA [endoplasmic reticulum] + elaidate [endoplasmic reticulum]
   Genes: ACSL5

160. (arm)
   (13Z)-octadecenoic acid + ATP + CoA → pmet_HMR_2962  (endoplasmic reticulum)
   Genes: ACSL4 or ACSL3 or ACSL1 or ACSL5

161. (No1)
   0.0095785 prot_O60488 [extracellular] + pmet_HMR_2962 [endoplasmic reticulum] → (13Z)-octadecenoyl-CoA [endoplasmic reticulum] + AMP [endoplasmic reticulum] + PPi [endoplasmic reticulum]
   Genes: ACSL4

162. (reversible) (arm)
   (13Z)-octadecenoyl-CoA + AMP + PPi → pmet_HMR_2962_REV  (endoplasmic reticulum)
   Genes: ACSL4 or ACSL3 or ACSL1 or ACSL5

163. (reversible) (No1)
   0.00023148 prot_O60488 [extracellular] + pmet_HMR_2962_REV [endoplasmic reticulum] → (13Z)-octadecenoic acid [endoplasmic reticulum] + ATP [endoplasmic reticulum] + CoA [endoplasmic reticulum]
   Genes: ACSL4

164. (reversible) (No2)
   0.00023148 prot_O95573 [extracellular] + pmet_HMR_2962_REV [endoplasmic reticulum] → (13Z)-octadecenoic acid [endoplasmic reticulum] + ATP [endoplasmic reticulum] + CoA [endoplasmic reticulum]
   Genes: ACSL3

165. (reversible) (No3)
   0.00023148 prot_P33121 [extracellular] + pmet_HMR_2962_REV [endoplasmic reticulum] → (13Z)-octadecenoic acid [endoplasmic reticulum] + ATP [endoplasmic reticulum] + CoA [endoplasmic reticulum]
   Genes: ACSL1

166. (reversible) (No4)
   0.00023148 prot_Q9ULC5 [extracellular] + pmet_HMR_2962_REV [endoplasmic reticulum] → (13Z)-octadecenoic acid [endoplasmic reticulum] + ATP [endoplasmic reticulum] + CoA [endoplasmic reticulum]
   Genes: ACSL5

167. (No2)
   0.0095785 prot_O95573 [extracellular] + pmet_HMR_2962 [endoplasmic reticulum] → (13Z)-octadecenoyl-CoA [endoplasmic reticulum] + AMP [endoplasmic reticulum] + PPi [endoplasmic reticulum]
   Genes: ACSL3

168. (No3)
   0.0095785 prot_P33121 [extracellular] + pmet_HMR_2962 [endoplasmic reticulum] → (13Z)-octadecenoyl-CoA [endoplasmic reticulum] + AMP [endoplasmic reticulum] + PPi [endoplasmic reticulum]
   Genes: ACSL1

169. (No4)
   0.0095785 prot_Q9ULC5 [extracellular] + pmet_HMR_2962 [endoplasmic reticulum] → (13Z)-octadecenoyl-CoA [endoplasmic reticulum] + AMP [endoplasmic reticulum] + PPi [endoplasmic reticulum]
   Genes: ACSL5

170. (arm)
   AMP + cis-vaccenoyl-CoA + PPi → pmet_HMR_2963  (endoplasmic reticulum)
   Genes: ACSL4 or ACSL3 or ACSL1 or ACSL5

171. (No1)
   0.00023148 prot_O60488 [extracellular] + pmet_HMR_2963 [endoplasmic reticulum] → ATP [endoplasmic reticulum] + cis-vaccenic acid [endoplasmic reticulum] + CoA [endoplasmic reticulum]
   Genes: ACSL4

172. (reversible) (arm)
   ATP + cis-vaccenic acid + CoA → pmet_HMR_2963_REV  (endoplasmic reticulum)
   Genes: ACSL4 or ACSL3 or ACSL1 or ACSL5

173. (reversible) (No1)
   0.0095785 prot_O60488 [extracellular] + pmet_HMR_2963_REV [endoplasmic reticulum] → AMP [endoplasmic reticulum] + cis-vaccenoyl-CoA [endoplasmic reticulum] + PPi [endoplasmic reticulum]
   Genes: ACSL4

174. (reversible) (No2)
   0.0095785 prot_O95573 [extracellular] + pmet_HMR_2963_REV [endoplasmic reticulum] → AMP [endoplasmic reticulum] + cis-vaccenoyl-CoA [endoplasmic reticulum] + PPi [endoplasmic reticulum]
   Genes: ACSL3

175. (reversible) (No3)
   0.0095785 prot_P33121 [extracellular] + pmet_HMR_2963_REV [endoplasmic reticulum] → AMP [endoplasmic reticulum] + cis-vaccenoyl-CoA [endoplasmic reticulum] + PPi [endoplasmic reticulum]
   Genes: ACSL1

176. (reversible) (No4)
   0.0095785 prot_Q9ULC5 [extracellular] + pmet_HMR_2963_REV [endoplasmic reticulum] → AMP [endoplasmic reticulum] + cis-vaccenoyl-CoA [endoplasmic reticulum] + PPi [endoplasmic reticulum]
   Genes: ACSL5

177. (No2)
   0.00023148 prot_O95573 [extracellular] + pmet_HMR_2963 [endoplasmic reticulum] → ATP [endoplasmic reticulum] + cis-vaccenic acid [endoplasmic reticulum] + CoA [endoplasmic reticulum]
   Genes: ACSL3

178. (No3)
   0.00023148 prot_P33121 [extracellular] + pmet_HMR_2963 [endoplasmic reticulum] → ATP [endoplasmic reticulum] + cis-vaccenic acid [endoplasmic reticulum] + CoA [endoplasmic reticulum]
   Genes: ACSL1

179. (No4)
   0.00023148 prot_Q9ULC5 [extracellular] + pmet_HMR_2963 [endoplasmic reticulum] → ATP [endoplasmic reticulum] + cis-vaccenic acid [endoplasmic reticulum] + CoA [endoplasmic reticulum]
   Genes: ACSL5

180. (arm)
   (6Z,9Z)-octadecadienoic acid + ATP + CoA → pmet_HMR_2964  (endoplasmic reticulum)
   Genes: ACSL4 or ACSL3 or ACSL1 or ACSL5

181. (No1)
   0.0095785 prot_O60488 [extracellular] + pmet_HMR_2964 [endoplasmic reticulum] → (6Z,9Z)-octadecadienoyl-CoA [endoplasmic reticulum] + AMP [endoplasmic reticulum] + PPi [endoplasmic reticulum]
   Genes: ACSL4

182. (reversible) (arm)
   (6Z,9Z)-octadecadienoyl-CoA + AMP + PPi → pmet_HMR_2964_REV  (endoplasmic reticulum)
   Genes: ACSL4 or ACSL3 or ACSL1 or ACSL5

183. (reversible) (No1)
   0.00023148 prot_O60488 [extracellular] + pmet_HMR_2964_REV [endoplasmic reticulum] → (6Z,9Z)-octadecadienoic acid [endoplasmic reticulum] + ATP [endoplasmic reticulum] + CoA [endoplasmic reticulum]
   Genes: ACSL4

184. (reversible) (No2)
   0.00023148 prot_O95573 [extracellular] + pmet_HMR_2964_REV [endoplasmic reticulum] → (6Z,9Z)-octadecadienoic acid [endoplasmic reticulum] + ATP [endoplasmic reticulum] + CoA [endoplasmic reticulum]
   Genes: ACSL3

185. (reversible) (No3)
   0.00023148 prot_P33121 [extracellular] + pmet_HMR_2964_REV [endoplasmic reticulum] → (6Z,9Z)-octadecadienoic acid [endoplasmic reticulum] + ATP [endoplasmic reticulum] + CoA [endoplasmic reticulum]
   Genes: ACSL1

186. (reversible) (No4)
   0.00023148 prot_Q9ULC5 [extracellular] + pmet_HMR_2964_REV [endoplasmic reticulum] → (6Z,9Z)-octadecadienoic acid [endoplasmic reticulum] + ATP [endoplasmic reticulum] + CoA [endoplasmic reticulum]
   Genes: ACSL5